Cardiolipin Biosynthesis CL(10:0/11:0/i-12:0/23:0) (SMP0176238, PW177930)

Organism: Homo sapiens
Category: Metabolic

Summary:
Cardiolipin (CL) is an important component of the inner mitochondrial membrane where it constitutes about 20% of the total lipid composition. It is essential for the optimal function of numerous enzymes that are involved in mitochondrial energy metabolism (Wikipedia). Cardiolipin biosynthesis occurs mainly in the mitochondria, but there also exists an alternative synthesis route for CDP-diacylglycerol that takes place in the endoplasmic reticulum. This second route may supplement this pathway. All membrane-localized enzymes are coloured dark green in the image. First, dihydroxyacetone phosphate (or glycerone phosphate) from glycolysis is used by the cytosolic enzyme glycerol-3-phosphate dehydrogenase [NAD(+)] to synthesize sn-glycerol 3-phosphate. Second, the mitochondrial outer membrane enzyme glycerol-3-phosphate acyltransferase esterifies an acyl-group to the sn-1 position of sn-glycerol 3-phosphate to form 1-acyl-sn-glycerol 3-phosphate (lysophosphatidic acid or LPA). Third, the enzyme 1-acyl-sn-glycerol-3-phosphate acyltransferase converts LPA into phosphatidic acid (PA or 1,2-diacyl-sn-glycerol 3-phosphate) by esterifying an acyl-group to the sn-2 position of the glycerol backbone. PA is then transferred to the inner mitochondrial membrane to continue cardiolipin synthesis. Fourth, magnesium-dependent phosphatidate cytidylyltransferase catalyzes the conversion of PA into CDP-diacylglycerol. Fifth, CDP-diacylglycerol--glycerol-3-phosphate 3-phosphatidyltransferase synthesizes phosphatidylglycerophosphate (PGP). Sixth, phosphatidylglycerophosphatase and protein-tyrosine phosphatase dephosphorylates PGP to form phosphatidylglycerol (PG). Last, cardiolipin synthase catalyzes the synthesis of cardiolipin by transferring a phosphatidyl group from a second CDP-diacylglycerol to PG. It requires a divalent metal cation cofactor.

Reactions among these elements:
1. Dihydroxyacetone phosphate + NADH => Glycerol 3-phosphate + NAD; enzyme: Glycerol-3-phosphate dehydrogenase [NAD(+)], cytoplasmic (GPD1)
2. Decanoyl-CoA + Glycerol 3-phosphate => Coenzyme A + LysoPA(10:0/0:0); enzyme: Glycerol-3-phosphate acyltransferase (GPAM), glycerol-3-phosphate acyltransferase

Proteins:
Glycerol-3-phosphate dehydrogenase [NAD(+)], cytoplasmic (GPD1, P21695); 1-Acyl-sn-glycerol-3-phosphate acyltransferase epsilon (AGPAT5, Q9NUQ2); Phosphatidate cytidylyltransferase 2 (CDS2, O95674); CDP-diacylglycerol--glycerol-3-phosphate 3-phosphatidyltransferase, mitochondrial (PGS1, Q32NB8); Phosphatidylglycerophosphatase and protein-tyrosine phosphatase 1 (PTPMT1, Q8WUK0); Cardiolipin synthase (CRLS1, Q9UJA2); Glycerol-3-phosphate acyltransferase

Genes in the diagram:
GPAM

Metabolites:
Coenzyme A; Cytidine monophosphate; Cytidine triphosphate; Decanoyl-CoA; Dihydroxyacetone phosphate; Glycerol 3-phosphate; Hydrogen Ion; LysoPA(10:0/0:0); NAD; NADH; PG(16:0/16:0); Phosphate; Pyrophosphate; Undecanoyl-CoA; Water

References:
PMID 16678169, PMID 21173190, PMID 22409430, PMID 18238778, PMID 24549054, PMID 7772607, PMID 14702039, PMID 17974005